One subsystem of Model Exported from COBRA Toolbox (hongzhonglu/yeast_GEM_multi_omics_analysis), a genome-scale metabolic model of Saccharomyces cerevisiae S288C: 150 reactions and 20 genes.

1. glycerol-3-phosphate dehydrogenase (NAD)
   dihydroxyacetone phosphate + H+ + NADH => glycerol 3-phosphate + NAD  (cytoplasm)
   Genes: GPD1 or GPD2

2. glycerol-3-phosphate dehydrogenase (NAD)
   dihydroxyacetone phosphate + H+ + NADH => glycerol 3-phosphate + NAD  (cytoplasm)
   Genes: GPD2

3. glycerophosphodiester phosphodiesterase (glycerophosphocholine)
   H2O + sn-glycero-3-phosphocholine => choline + glycerol 3-phosphate + H+  (cytoplasm)
   Genes: GDE1

4. acyl dhap reductase (16:0), ER membrane
   H+ + NADPH + acylglycerone phosphate (16:0) => NADP(+) + 1-acyl-sn-glycerol 3-phosphate (16:0)  (cytoplasm)
   Genes: AYR1

5. acyl dhap reductase (16:1), ER membrane
   H+ + NADPH + acylglycerone phosphate (16:1) => NADP(+) + 1-acyl-sn-glycerol 3-phosphate (16:1)  (cytoplasm)
   Genes: AYR1

6. acyl dhap reductase (18:0), ER membrane
   H+ + NADPH + acylglycerone phosphate (18:0) => NADP(+) + 1-acyl-sn-glycerol 3-phosphate (18:0)  (cytoplasm)
   Genes: AYR1

7. acyl dhap reductase (18:1), ER membrane
   H+ + NADPH + acylglycerone phosphate (18:1) => NADP(+) + 1-acyl-sn-glycerol 3-phosphate (18:1)  (cytoplasm)
   Genes: AYR1

8. acyl dhap reductase (16:0), lipid particle
   H+ + acylglycerone phosphate (16:0) + NADPH => 1-acyl-sn-glycerol 3-phosphate (16:0) + NADP(+)  (cytoplasm)
   Genes: AYR1

9. acyl dhap reductase (16:1), lipid particle
   H+ + acylglycerone phosphate (16:1) + NADPH => 1-acyl-sn-glycerol 3-phosphate (16:1) + NADP(+)  (cytoplasm)
   Genes: AYR1

10. acyl dhap reductase (18:0), lipid particle
   H+ + acylglycerone phosphate (18:0) + NADPH => 1-acyl-sn-glycerol 3-phosphate (18:0) + NADP(+)  (cytoplasm)
   Genes: AYR1

11. acyl dhap reductase (18:1), lipid particle
   H+ + acylglycerone phosphate (18:1) + NADPH => 1-acyl-sn-glycerol 3-phosphate (18:1) + NADP(+)  (cytoplasm)
   Genes: AYR1

12. CDP-diacylglycerol synthase (1-16:0, 2-16:1), ER membrane
   H+ + phosphatidate (1-16:0, 2-16:1) + CTP <=> diphosphate + CDP-diacylglycerol (1-16:0, 2-16:1)  (cytoplasm)
   Genes: CDS1

13. PS synthase (1-16:0, 2-16:1), ER membrane
   CDP-diacylglycerol (1-16:0, 2-16:1) + L-serine => 2 H+ + CMP + phosphatidyl-L-serine (1-16:0, 2-16:1)  (cytoplasm)
   Genes: CHO1
   Note: model.S(1281,1138) curated (PR #222)

14. CDP-diacylglycerol synthase (1-16:1, 2-16:1), ER membrane
   H+ + phosphatidate (1-16:1, 2-16:1) + CTP <=> diphosphate + CDP-diacylglycerol (1-16:1, 2-16:1)  (cytoplasm)
   Genes: CDS1

15. PS synthase (1-16:1, 2-16:1), ER membrane
   CDP-diacylglycerol (1-16:1, 2-16:1) + L-serine => 2 H+ + CMP + phosphatidyl-L-serine (1-16:1, 2-16:1)  (cytoplasm)
   Genes: CHO1
   Note: model.S(1281,1139) curated (PR #222)

16. CDP-diacylglycerol synthase (1-18:0, 2-16:1), ER membrane
   H+ + phosphatidate (1-18:0, 2-16:1) + CTP <=> diphosphate + CDP-diacylglycerol (1-18:0, 2-16:1)  (cytoplasm)
   Genes: CDS1

17. PS synthase (1-18:0, 2-16:1), ER membrane
   CDP-diacylglycerol (1-18:0, 2-16:1) + L-serine => 2 H+ + CMP + phosphatidyl-L-serine (1-18:0, 2-16:1)  (cytoplasm)
   Genes: CHO1
   Note: model.S(1281,1140) curated (PR #222)

18. CDP-diacylglycerol synthase (1-18:1, 2-16:1), ER membrane
   H+ + phosphatidate (1-18:1, 2-16:1) + CTP <=> diphosphate + CDP-diacylglycerol (1-18:1, 2-16:1)  (cytoplasm)
   Genes: CDS1

19. PS synthase (1-18:1, 2-16:1), ER membrane
   CDP-diacylglycerol (1-18:1, 2-16:1) + L-serine => 2 H+ + CMP + phosphatidyl-L-serine (1-18:1, 2-16:1)  (cytoplasm)
   Genes: CHO1
   Note: model.S(1281,1141) curated (PR #222)

20. CDP-diacylglycerol synthase (1-16:0, 2-18:1), ER membrane
   H+ + phosphatidate (1-16:0, 2-18:1) + CTP <=> diphosphate + CDP-diacylglycerol (1-16:0, 2-18:1)  (cytoplasm)
   Genes: CDS1

21. PS synthase (1-16:0, 2-18:1), ER membrane
   CDP-diacylglycerol (1-16:0, 2-18:1) + L-serine => 2 H+ + CMP + phosphatidyl-L-serine (1-16:0, 2-18:1)  (cytoplasm)
   Genes: CHO1
   Note: model.S(1281,1142) curated (PR #222)

22. CDP-diacylglycerol synthase (1-18:0, 2-18:1), ER membrane
   H+ + phosphatidate (1-18:0, 2-18:1) + CTP <=> diphosphate + CDP-diacylglycerol (1-18:0, 2-18:1)  (cytoplasm)
   Genes: CDS1

23. PS synthase (1-18:0, 2-18:1), ER membrane
   CDP-diacylglycerol (1-18:0, 2-18:1) + L-serine => 2 H+ + CMP + phosphatidyl-L-serine (1-18:0, 2-18:1)  (cytoplasm)
   Genes: CHO1
   Note: model.S(1281,1144) curated (PR #222)

24. CDP-diacylglycerol synthase (1-18:1, 2-18:1), ER membrane
   H+ + phosphatidate (1-18:1, 2-18:1) + CTP <=> diphosphate + CDP-diacylglycerol (1-18:1, 2-18:1)  (cytoplasm)
   Genes: CDS1

25. PS synthase (1-18:1, 2-18:1), ER membrane
   CDP-diacylglycerol (1-18:1, 2-18:1) + L-serine => 2 H+ + CMP + phosphatidyl-L-serine (1-18:1, 2-18:1)  (cytoplasm)
   Genes: CHO1
   Note: model.S(1281,1145) curated (PR #222)

26. CDP-diacylglycerol synthase (1-18:0, 2-16:1), mitochondrial membrane
   CTP + H+ + phosphatidate (1-18:0, 2-16:1) <=> diphosphate + CDP-diacylglycerol (1-18:0, 2-16:1)  (cytoplasm)
   Genes: CDS1

27. CL synthase (1-18:0, 2-16:1, 3-16:0, 4-16:1), mitochondrial membrane
   CDP-diacylglycerol (1-18:0, 2-16:1) + phosphatidylglycerol (1-16:0, 2-16:1) => 2 H+ + CMP + cardiolipin (1-18:0, 2-16:1, 3-16:0, 4-16:1)  (cytoplasm)
   Genes: CRD1
   Note: model.S(1588,1252) curated (PR #222)

28. CL synthase (1-18:0, 2-16:1, 3-16:1, 4-16:1), mitochondrial membrane
   CDP-diacylglycerol (1-18:0, 2-16:1) + phosphatidylglycerol (1-16:1, 2-16:1) => 2 H+ + CMP + cardiolipin (1-18:0, 2-16:1, 3-16:1, 4-16:1)  (cytoplasm)
   Genes: CRD1
   Note: model.S(1588,1253) curated (PR #222)

29. CL synthase (1-18:0, 2-16:1, 3-18:0, 4-16:1), mitochondrial membrane
   CDP-diacylglycerol (1-18:0, 2-16:1) + phosphatidylglycerol (1-18:0, 2-16:1) => 2 H+ + CMP + cardiolipin (1-18:0, 2-16:1, 3-18:0, 4-16:1)  (cytoplasm)
   Genes: CRD1
   Note: model.S(1588,1254) curated (PR #222)

30. CL synthase (1-18:0, 2-16:1, 3-18:1, 4-16:1), mitochondrial membrane
   CDP-diacylglycerol (1-18:0, 2-16:1) + phosphatidylglycerol (1-18:1, 2-16:1) => 2 H+ + CMP + cardiolipin (1-18:0, 2-16:1, 3-18:1, 4-16:1)  (cytoplasm)
   Genes: CRD1
   Note: model.S(1588,1255) curated (PR #222)

31. CL synthase (1-18:0, 2-16:1, 3-16:0, 4-18:1), mitochondrial membrane
   CDP-diacylglycerol (1-18:0, 2-16:1) + phosphatidylglycerol (1-16:0, 2-18:1) => 2 H+ + CMP + cardiolipin (1-18:0, 2-16:1, 3-16:0, 4-18:1)  (cytoplasm)
   Genes: CRD1
   Note: model.S(1588,1256) curated (PR #222)

32. CL synthase (1-18:0, 2-16:1, 3-16:1, 4-18:1), mitochondrial membrane
   CDP-diacylglycerol (1-18:0, 2-16:1) + phosphatidylglycerol (1-16:1, 2-18:1) => 2 H+ + CMP + cardiolipin (1-18:0, 2-16:1, 3-16:1, 4-18:1)  (cytoplasm)
   Genes: CRD1
   Note: model.S(1588,1257) curated (PR #222)

33. PS synthase (1-16:1, 2-18:1), ER membrane
   CDP-diacylglycerol (1-16:1, 2-18:1) + L-serine => 2 H+ + CMP + phosphatidyl-L-serine (1-16:1, 2-18:1)  (cytoplasm)
   Genes: CHO1
   Note: model.S(1281,1143) curated (PR #222)

34. PS decarboxylase (1-16:0, 2-16:1), mitochondrial membrane
   phosphatidyl-L-serine (1-16:0, 2-16:1) => CO2 + phosphatidylethanolamine (1-16:0, 2-16:1)  (cytoplasm)
   Genes: PSD1
   Note: model.S(1588,1156) curated (PR #222)

35. PS decarboxylase (1-16:1, 2-16:1), mitochondrial membrane
   phosphatidyl-L-serine (1-16:1, 2-16:1) => CO2 + phosphatidylethanolamine (1-16:1, 2-16:1)  (cytoplasm)
   Genes: PSD1
   Note: model.S(1588,1157) curated (PR #222)

36. PS decarboxylase (1-18:0, 2-16:1), mitochondrial membrane
   phosphatidyl-L-serine (1-18:0, 2-16:1) => CO2 + phosphatidylethanolamine (1-18:0, 2-16:1)  (cytoplasm)
   Genes: PSD1
   Note: model.S(1588,1158) curated (PR #222)

37. PS decarboxylase (1-18:1, 2-16:1), mitochondrial membrane
   phosphatidyl-L-serine (1-18:1, 2-16:1) => CO2 + phosphatidylethanolamine (1-18:1, 2-16:1)  (cytoplasm)
   Genes: PSD1
   Note: model.S(1588,1159) curated (PR #222)

38. PS decarboxylase (1-16:0, 2-18:1), mitochondrial membrane
   phosphatidyl-L-serine (1-16:0, 2-18:1) => CO2 + phosphatidylethanolamine (1-16:0, 2-18:1)  (cytoplasm)
   Genes: PSD1
   Note: model.S(1588,1160) curated (PR #222)

39. PS decarboxylase (1-16:1, 2-18:1), mitochondrial membrane
   phosphatidyl-L-serine (1-16:1, 2-18:1) => CO2 + phosphatidylethanolamine (1-16:1, 2-18:1)  (cytoplasm)
   Genes: PSD1
   Note: model.S(1588,1161) curated (PR #222)

40. PS decarboxylase (1-18:0, 2-18:1), mitochondrial membrane
   phosphatidyl-L-serine (1-18:0, 2-18:1) => CO2 + phosphatidylethanolamine (1-18:0, 2-18:1)  (cytoplasm)
   Genes: PSD1
   Note: model.S(1588,1162) curated (PR #222)

41. PS decarboxylase (1-18:1, 2-18:1), mitochondrial membrane
   phosphatidyl-L-serine (1-18:1, 2-18:1) => CO2 + phosphatidylethanolamine (1-18:1, 2-18:1)  (cytoplasm)
   Genes: PSD1
   Note: model.S(1588,1163) curated (PR #222)

42. ethanolaminephosphotransferase (1-16:0, 2-16:1), ER membrane
   diglyceride (1-16:0, 2-16:1) + CDP-ethanolamine => H+ + CMP + phosphatidylethanolamine (1-16:0, 2-16:1)  (cytoplasm)
   Genes: EPT1

43. PE methyltransferase (1-16:0, 2-16:1), ER membrane
   phosphatidylethanolamine (1-16:0, 2-16:1) + S-adenosyl-L-methionine => H+ + S-adenosyl-L-homocysteine + phosphatidyl-N-methylethanolamine (1-16:0, 2-16:1)  (cytoplasm)
   Genes: CHO2 or OPI3

44. phosphatidyl-N-methylethanolamine methyltransferase (1-16:0, 2-16:1), ER membrane
   S-adenosyl-L-methionine + phosphatidyl-N-methylethanolamine (1-16:0, 2-16:1) => H+ + S-adenosyl-L-homocysteine + phosphatidyl-N,N-dimethylethanolamine (1-16:0, 2-16:1)  (cytoplasm)
   Genes: OPI3

45. phosphatidyl-N,N-dimethylethanolamine methyltransferase (1-16:0, 2-16:1), ER membrane
   S-adenosyl-L-methionine + phosphatidyl-N,N-dimethylethanolamine (1-16:0, 2-16:1) => H+ + S-adenosyl-L-homocysteine + phosphatidylcholine (1-16:0, 2-16:1)  (cytoplasm)
   Genes: OPI3

46. PC phospholipase B (1-16:0, 2-16:1), ER membrane
   H2O + phosphatidylcholine (1-16:0, 2-16:1) => H+ + palmitoleate + 1-acylglycerophosphocholine (16:0)  (cytoplasm)
   Genes: NTE1

47. LPC phospholipase B (16:0), ER membrane
   H2O + 1-acylglycerophosphocholine (16:0) => H+ + palmitate + sn-glycero-3-phosphocholine  (cytoplasm)
   Genes: NTE1

48. ethanolaminephosphotransferase (1-16:1, 2-16:1), ER membrane
   diglyceride (1-16:1, 2-16:1) + CDP-ethanolamine => H+ + CMP + phosphatidylethanolamine (1-16:1, 2-16:1)  (cytoplasm)
   Genes: EPT1

49. PE methyltransferase (1-16:1, 2-16:1), ER membrane
   S-adenosyl-L-methionine + phosphatidylethanolamine (1-16:1, 2-16:1) => H+ + S-adenosyl-L-homocysteine + phosphatidyl-N-methylethanolamine (1-16:1, 2-16:1)  (cytoplasm)
   Genes: CHO2 or OPI3

50. phosphatidyl-N-methylethanolamine methyltransferase (1-16:1, 2-16:1), ER membrane
   S-adenosyl-L-methionine + phosphatidyl-N-methylethanolamine (1-16:1, 2-16:1) => H+ + S-adenosyl-L-homocysteine + phosphatidyl-N,N-dimethylethanolamine (1-16:1, 2-16:1)  (cytoplasm)
   Genes: OPI3

51. phosphatidyl-N,N-dimethylethanolamine methyltransferase (1-16:1, 2-16:1), ER membrane
   S-adenosyl-L-methionine + phosphatidyl-N,N-dimethylethanolamine (1-16:1, 2-16:1) => H+ + S-adenosyl-L-homocysteine + phosphatidylcholine (1-16:1, 2-16:1)  (cytoplasm)
   Genes: OPI3

52. PC phospholipase B (1-16:1, 2-16:1), ER membrane
   H2O + phosphatidylcholine (1-16:1, 2-16:1) => H+ + palmitoleate + 1-acylglycerophosphocholine (16:1)  (cytoplasm)
   Genes: NTE1

53. LPC phospholipase B (16:1), ER membrane
   H2O + 1-acylglycerophosphocholine (16:1) => H+ + palmitoleate + sn-glycero-3-phosphocholine  (cytoplasm)
   Genes: NTE1

54. ethanolaminephosphotransferase (1-18:0, 2-16:1), ER membrane
   diglyceride (1-18:0, 2-16:1) + CDP-ethanolamine => H+ + CMP + phosphatidylethanolamine (1-18:0, 2-16:1)  (cytoplasm)
   Genes: EPT1

55. PE methyltransferase (1-18:0, 2-16:1), ER membrane
   S-adenosyl-L-methionine + phosphatidylethanolamine (1-18:0, 2-16:1) => H+ + S-adenosyl-L-homocysteine + phosphatidyl-N-methylethanolamine (1-18:0, 2-16:1)  (cytoplasm)
   Genes: CHO2 or OPI3

56. phosphatidyl-N-methylethanolamine methyltransferase (1-18:0, 2-16:1), ER membrane
   S-adenosyl-L-methionine + phosphatidyl-N-methylethanolamine (1-18:0, 2-16:1) => H+ + S-adenosyl-L-homocysteine + phosphatidyl-N,N-dimethylethanolamine (1-18:0, 2-16:1)  (cytoplasm)
   Genes: OPI3

57. phosphatidyl-N,N-dimethylethanolamine methyltransferase (1-18:0, 2-16:1), ER membrane
   S-adenosyl-L-methionine + phosphatidyl-N,N-dimethylethanolamine (1-18:0, 2-16:1) => H+ + S-adenosyl-L-homocysteine + phosphatidylcholine (1-18:0, 2-16:1)  (cytoplasm)
   Genes: OPI3

58. PC phospholipase B (1-18:0, 2-16:1), ER membrane
   H2O + phosphatidylcholine (1-18:0, 2-16:1) => H+ + palmitoleate + 1-acylglycerophosphocholine (18:0)  (cytoplasm)
   Genes: NTE1

59. LPC phospholipase B (18:0), ER membrane
   H2O + 1-acylglycerophosphocholine (18:0) => H+ + stearate + sn-glycero-3-phosphocholine  (cytoplasm)
   Genes: NTE1

60. ethanolaminephosphotransferase (1-18:1, 2-16:1), ER membrane
   diglyceride (1-18:1, 2-16:1) + CDP-ethanolamine => H+ + CMP + phosphatidylethanolamine (1-18:1, 2-16:1)  (cytoplasm)
   Genes: EPT1

61. PE methyltransferase (1-18:1, 2-16:1), ER membrane
   S-adenosyl-L-methionine + phosphatidylethanolamine (1-18:1, 2-16:1) => H+ + S-adenosyl-L-homocysteine + phosphatidyl-N-methylethanolamine (1-18:1, 2-16:1)  (cytoplasm)
   Genes: CHO2 or OPI3

62. ethanolaminephosphotransferase (1-16:0, 2-18:1), ER membrane
   diglyceride (1-16:0, 2-18:1) + CDP-ethanolamine => H+ + CMP + phosphatidylethanolamine (1-16:0, 2-18:1)  (cytoplasm)
   Genes: EPT1

63. PE methyltransferase (1-16:0, 2-18:1), ER membrane
   S-adenosyl-L-methionine + phosphatidylethanolamine (1-16:0, 2-18:1) => H+ + S-adenosyl-L-homocysteine + phosphatidyl-N-methylethanolamine (1-16:0, 2-18:1)  (cytoplasm)
   Genes: CHO2 or OPI3

64. phosphatidyl-N-methylethanolamine methyltransferase (1-16:0, 2-18:1), ER membrane
   S-adenosyl-L-methionine + phosphatidyl-N-methylethanolamine (1-16:0, 2-18:1) => H+ + S-adenosyl-L-homocysteine + phosphatidyl-N,N-dimethylethanolamine (1-16:0, 2-18:1)  (cytoplasm)
   Genes: OPI3

65. phosphatidyl-N,N-dimethylethanolamine methyltransferase (1-16:0, 2-18:1), ER membrane
   S-adenosyl-L-methionine + phosphatidyl-N,N-dimethylethanolamine (1-16:0, 2-18:1) => H+ + S-adenosyl-L-homocysteine + phosphatidylcholine (1-16:0, 2-18:1)  (cytoplasm)
   Genes: OPI3

66. PC phospholipase B (1-16:0, 2-18:1), ER membrane
   H2O + phosphatidylcholine (1-16:0, 2-18:1) => H+ + oleate + 1-acylglycerophosphocholine (16:0)  (cytoplasm)
   Genes: NTE1

67. ethanolaminephosphotransferase (1-16:1, 2-18:1), ER membrane
   diglyceride (1-16:1, 2-18:1) + CDP-ethanolamine => H+ + CMP + phosphatidylethanolamine (1-16:1, 2-18:1)  (cytoplasm)
   Genes: EPT1

68. PE methyltransferase (1-16:1, 2-18:1), ER membrane
   S-adenosyl-L-methionine + phosphatidylethanolamine (1-16:1, 2-18:1) => H+ + S-adenosyl-L-homocysteine + phosphatidyl-N-methylethanolamine (1-16:1, 2-18:1)  (cytoplasm)
   Genes: CHO2 or OPI3

69. ethanolaminephosphotransferase (1-18:0, 2-18:1), ER membrane
   diglyceride (1-18:0, 2-18:1) + CDP-ethanolamine => H+ + CMP + phosphatidylethanolamine (1-18:0, 2-18:1)  (cytoplasm)
   Genes: EPT1

70. PE methyltransferase (1-18:0, 2-18:1), ER membrane
   S-adenosyl-L-methionine + phosphatidylethanolamine (1-18:0, 2-18:1) => H+ + S-adenosyl-L-homocysteine + phosphatidyl-N-methylethanolamine (1-18:0, 2-18:1)  (cytoplasm)
   Genes: CHO2 or OPI3

71. ethanolaminephosphotransferase (1-18:1, 2-18:1), ER membrane
   diglyceride (1-18:1, 2-18:1) + CDP-ethanolamine => H+ + CMP + phosphatidylethanolamine (1-18:1, 2-18:1)  (cytoplasm)
   Genes: EPT1

72. PE methyltransferase (1-18:1, 2-18:1), ER membrane
   S-adenosyl-L-methionine + phosphatidylethanolamine (1-18:1, 2-18:1) => H+ + S-adenosyl-L-homocysteine + phosphatidyl-N-methylethanolamine (1-18:1, 2-18:1)  (cytoplasm)
   Genes: CHO2 or OPI3

73. cholinephosphotransferase (1-16:0, 2-16:1), ER membrane
   diglyceride (1-16:0, 2-16:1) + CDP-choline => H+ + CMP + phosphatidylcholine (1-16:0, 2-16:1)  (cytoplasm)
   Genes: EPT1 or CPT1

74. cholinephosphotransferase (1-16:1, 2-16:1), ER membrane
   diglyceride (1-16:1, 2-16:1) + CDP-choline => H+ + CMP + phosphatidylcholine (1-16:1, 2-16:1)  (cytoplasm)
   Genes: EPT1 or CPT1

75. cholinephosphotransferase (1-18:0, 2-16:1), ER membrane
   diglyceride (1-18:0, 2-16:1) + CDP-choline => H+ + CMP + phosphatidylcholine (1-18:0, 2-16:1)  (cytoplasm)
   Genes: EPT1 or CPT1

76. cholinephosphotransferase (1-18:1, 2-16:1), ER membrane
   diglyceride (1-18:1, 2-16:1) + CDP-choline => H+ + CMP + phosphatidylcholine (1-18:1, 2-16:1)  (cytoplasm)
   Genes: EPT1 or CPT1

77. PC phospholipase B (1-18:1, 2-16:1), ER membrane
   H2O + phosphatidylcholine (1-18:1, 2-16:1) => H+ + palmitoleate + 1-acylglycerophosphocholine (18:1)  (cytoplasm)
   Genes: NTE1

78. LPC phospholipase B (18:1), ER membrane
   H2O + 1-acylglycerophosphocholine (18:1) => H+ + oleate + sn-glycero-3-phosphocholine  (cytoplasm)
   Genes: NTE1

79. cholinephosphotransferase (1-16:0, 2-18:1), ER membrane
   diglyceride (1-16:0, 2-18:1) + CDP-choline => H+ + CMP + phosphatidylcholine (1-16:0, 2-18:1)  (cytoplasm)
   Genes: EPT1 or CPT1

80. cholinephosphotransferase (1-16:1, 2-18:1), ER membrane
   diglyceride (1-16:1, 2-18:1) + CDP-choline => H+ + CMP + phosphatidylcholine (1-16:1, 2-18:1)  (cytoplasm)
   Genes: EPT1 or CPT1

81. PC phospholipase B (1-16:1, 2-18:1), ER membrane
   H2O + phosphatidylcholine (1-16:1, 2-18:1) => H+ + oleate + 1-acylglycerophosphocholine (16:1)  (cytoplasm)
   Genes: NTE1

82. cholinephosphotransferase (1-18:0, 2-18:1), ER membrane
   diglyceride (1-18:0, 2-18:1) + CDP-choline => H+ + CMP + phosphatidylcholine (1-18:0, 2-18:1)  (cytoplasm)
   Genes: EPT1 or CPT1

83. PC phospholipase B (1-18:0, 2-18:1), ER membrane
   H2O + phosphatidylcholine (1-18:0, 2-18:1) => H+ + oleate + 1-acylglycerophosphocholine (18:0)  (cytoplasm)
   Genes: NTE1

84. cholinephosphotransferase (1-18:1, 2-18:1), ER membrane
   diglyceride (1-18:1, 2-18:1) + CDP-choline => H+ + CMP + phosphatidylcholine (1-18:1, 2-18:1)  (cytoplasm)
   Genes: EPT1 or CPT1

85. PC phospholipase B (1-18:1, 2-18:1), ER membrane
   H2O + phosphatidylcholine (1-18:1, 2-18:1) => H+ + oleate + 1-acylglycerophosphocholine (18:1)  (cytoplasm)
   Genes: NTE1

86. CL synthase (1-16:0, 2-16:1, 3-16:1, 4-16:1), mitochondrial membrane
   CDP-diacylglycerol (1-16:0, 2-16:1) + phosphatidylglycerol (1-16:1, 2-16:1) => 2 H+ + CMP + cardiolipin (1-16:0, 2-16:1, 3-16:1, 4-16:1)  (cytoplasm)
   Genes: CRD1
   Note: model.S(1588,1241) curated (PR #222)

87. MLCL (1-16:0, 2-16:1, 4-16:1):PC (1-18:1, 2-16:1) acyltransferase, mitochondrial membrane
   monolysocardiolipin (1-16:0, 2-16:1, 4-16:1) + phosphatidylcholine (1-18:1, 2-16:1) <=> cardiolipin (1-16:0, 2-16:1, 3-16:1, 4-16:1) + 1-acylglycerophosphocholine (18:1)  (cytoplasm)
   Genes: TAZ1

88. MLCL (1-16:0, 2-18:1, 4-16:1):PC (1-18:1, 2-18:1) acyltransferase, mitochondrial membrane
   monolysocardiolipin (1-16:0, 2-18:1, 4-16:1) + phosphatidylcholine (1-18:1, 2-18:1) <=> cardiolipin (1-16:0, 2-18:1, 3-18:1, 4-16:1) + 1-acylglycerophosphocholine (18:1)  (cytoplasm)
   Genes: TAZ1

89. lysoPC acyltransferase (1-18:1, 2-16:1), mitochondrial membrane
   1-acylglycerophosphocholine (18:1) + palmitoleoyl-CoA(4-) => phosphatidylcholine (1-18:1, 2-16:1) + CoA  (cytoplasm)

90. lysoPC acyltransferase (1-18:1, 2-18:1), mitochondrial membrane
   1-acylglycerophosphocholine (18:1) + oleoyl-CoA => phosphatidylcholine (1-18:1, 2-18:1) + CoA  (cytoplasm)

91. CL synthase (1-16:0, 2-16:1, 3-18:0, 4-16:1), mitochondrial membrane
   CDP-diacylglycerol (1-16:0, 2-16:1) + phosphatidylglycerol (1-18:0, 2-16:1) => 2 H+ + CMP + cardiolipin (1-16:0, 2-16:1, 3-18:0, 4-16:1)  (cytoplasm)
   Genes: CRD1
   Note: model.S(1588,1242) curated (PR #222)

92. CL (1-16:0, 2-16:1, 3-18:0, 4-16:1) phospholipase (1-position), mitochondrial membrane
   H2O + cardiolipin (1-16:0, 2-16:1, 3-18:0, 4-16:1) => H+ + palmitate + monolysocardiolipin (2-16:1, 3-18:0, 4-16:1)  (cytoplasm)
   Genes: CLD1

93. MLCL (2-16:1, 3-18:0, 4-16:1):PC (1-16:1, 2-18:1) acyltransferase, mitochondrial membrane
   monolysocardiolipin (2-16:1, 3-18:0, 4-16:1) + phosphatidylcholine (1-16:1, 2-18:1) <=> cardiolipin (1-18:1, 2-16:1, 3-18:0, 4-16:1) + 1-acylglycerophosphocholine (16:1)  (cytoplasm)
   Genes: TAZ1

94. lysoPC acyltransferase (1-16:1, 2-16:1), mitochondrial membrane
   1-acylglycerophosphocholine (16:1) + palmitoleoyl-CoA(4-) => phosphatidylcholine (1-16:1, 2-16:1) + CoA  (cytoplasm)

95. lysoPC acyltransferase (1-16:1, 2-18:1), mitochondrial membrane
   1-acylglycerophosphocholine (16:1) + oleoyl-CoA => phosphatidylcholine (1-16:1, 2-18:1) + CoA  (cytoplasm)

96. CL synthase (1-16:0, 2-16:1, 3-18:1, 4-16:1), mitochondrial membrane
   CDP-diacylglycerol (1-16:0, 2-16:1) + phosphatidylglycerol (1-18:1, 2-16:1) => 2 H+ + CMP + cardiolipin (1-16:0, 2-16:1, 3-18:1, 4-16:1)  (cytoplasm)
   Genes: CRD1
   Note: model.S(1588,1243) curated (PR #222)

97. CL synthase (1-16:0, 2-16:1, 3-16:0, 4-18:1), mitochondrial membrane
   CDP-diacylglycerol (1-16:0, 2-16:1) + phosphatidylglycerol (1-16:0, 2-18:1) => 2 H+ + CMP + cardiolipin (1-16:0, 2-16:1, 3-16:0, 4-18:1)  (cytoplasm)
   Genes: CRD1
   Note: model.S(1588,1244) curated (PR #222)

98. CL synthase (1-16:1, 2-16:1, 3-16:1, 4-16:1), mitochondrial membrane
   CDP-diacylglycerol (1-16:1, 2-16:1) + phosphatidylglycerol (1-16:1, 2-16:1) => 2 H+ + CMP + cardiolipin (1-16:1, 2-16:1, 3-16:1, 4-16:1)  (cytoplasm)
   Genes: CRD1
   Note: model.S(1588,1247) curated (PR #222)

99. CL synthase (1-16:1, 2-16:1, 3-18:0, 4-16:1), mitochondrial membrane
   CDP-diacylglycerol (1-16:1, 2-16:1) + phosphatidylglycerol (1-18:0, 2-16:1) => 2 H+ + CMP + cardiolipin (1-16:1, 2-16:1, 3-18:0, 4-16:1)  (cytoplasm)
   Genes: CRD1
   Note: model.S(1588,1248) curated (PR #222)

100. CL synthase (1-16:1, 2-16:1, 3-18:1, 4-16:1), mitochondrial membrane
   CDP-diacylglycerol (1-16:1, 2-16:1) + phosphatidylglycerol (1-18:1, 2-16:1) => 2 H+ + CMP + cardiolipin (1-16:1, 2-16:1, 3-18:1, 4-16:1)  (cytoplasm)
   Genes: CRD1
   Note: model.S(1588,1249) curated (PR #222)

101. CL synthase (1-16:1, 2-16:1, 3-16:0, 4-18:1), mitochondrial membrane
   CDP-diacylglycerol (1-16:1, 2-16:1) + phosphatidylglycerol (1-16:0, 2-18:1) => 2 H+ + CMP + cardiolipin (1-16:1, 2-16:1, 3-16:0, 4-18:1)  (cytoplasm)
   Genes: CRD1
   Note: model.S(1588,1250) curated (PR #222)

102. CL synthase (1-18:1, 2-16:1, 3-16:1, 4-16:1), mitochondrial membrane
   CDP-diacylglycerol (1-18:1, 2-16:1) + phosphatidylglycerol (1-16:1, 2-16:1) => 2 H+ + CMP + cardiolipin (1-18:1, 2-16:1, 3-16:1, 4-16:1)  (cytoplasm)
   Genes: CRD1
   Note: model.S(1588,1259) curated (PR #222)

103. CL synthase (1-18:1, 2-16:1, 3-18:0, 4-16:1), mitochondrial membrane
   CDP-diacylglycerol (1-18:1, 2-16:1) + phosphatidylglycerol (1-18:0, 2-16:1) => 2 H+ + CMP + cardiolipin (1-18:1, 2-16:1, 3-18:0, 4-16:1)  (cytoplasm)
   Genes: CRD1
   Note: model.S(1588,1260) curated (PR #222)

104. CL synthase (1-18:1, 2-16:1, 3-18:1, 4-16:1), mitochondrial membrane
   CDP-diacylglycerol (1-18:1, 2-16:1) + phosphatidylglycerol (1-18:1, 2-16:1) => 2 H+ + CMP + cardiolipin (1-18:1, 2-16:1, 3-18:1, 4-16:1)  (cytoplasm)
   Genes: CRD1
   Note: model.S(1588,1261) curated (PR #222)

105. CL synthase (1-18:1, 2-16:1, 3-16:0, 4-18:1), mitochondrial membrane
   CDP-diacylglycerol (1-18:1, 2-16:1) + phosphatidylglycerol (1-16:0, 2-18:1) => 2 H+ + CMP + cardiolipin (1-18:1, 2-16:1, 3-16:0, 4-18:1)  (cytoplasm)
   Genes: CRD1
   Note: model.S(1588,1262) curated (PR #222)

106. CL synthase (1-16:0, 2-18:1, 3-16:1, 4-16:1), mitochondrial membrane
   CDP-diacylglycerol (1-16:0, 2-18:1) + phosphatidylglycerol (1-16:1, 2-16:1) => 2 H+ + CMP + cardiolipin (1-16:0, 2-18:1, 3-16:1, 4-16:1)  (cytoplasm)
   Genes: CRD1
   Note: model.S(1588,1265) curated (PR #222)

107. CL synthase (1-16:0, 2-18:1, 3-18:0, 4-16:1), mitochondrial membrane
   CDP-diacylglycerol (1-16:0, 2-18:1) + phosphatidylglycerol (1-18:0, 2-16:1) => 2 H+ + CMP + cardiolipin (1-16:0, 2-18:1, 3-18:0, 4-16:1)  (cytoplasm)
   Genes: CRD1
   Note: model.S(1588,1266) curated (PR #222)

108. CL synthase (1-16:0, 2-18:1, 3-18:1, 4-16:1), mitochondrial membrane
   CDP-diacylglycerol (1-16:0, 2-18:1) + phosphatidylglycerol (1-18:1, 2-16:1) => 2 H+ + CMP + cardiolipin (1-16:0, 2-18:1, 3-18:1, 4-16:1)  (cytoplasm)
   Genes: CRD1
   Note: model.S(1588,1267) curated (PR #222)

109. CL synthase (1-16:0, 2-18:1, 3-16:0, 4-18:1), mitochondrial membrane
   CDP-diacylglycerol (1-16:0, 2-18:1) + phosphatidylglycerol (1-16:0, 2-18:1) => 2 H+ + CMP + cardiolipin (1-16:0, 2-18:1, 3-16:0, 4-18:1)  (cytoplasm)
   Genes: CRD1
   Note: model.S(1588,1268) curated (PR #222)

110. CL (1-16:0, 2-18:1, 3-16:0, 4-18:1) phospholipase (1-position), mitochondrial membrane
   H2O + cardiolipin (1-16:0, 2-18:1, 3-16:0, 4-18:1) => H+ + palmitate + monolysocardiolipin (2-18:1, 3-16:0, 4-18:1)  (cytoplasm)
   Genes: CLD1

111. MLCL (2-18:1, 3-16:0, 4-18:1):PC (1-16:0, 2-16:1) acyltransferase, mitochondrial membrane
   monolysocardiolipin (2-18:1, 3-16:0, 4-18:1) + phosphatidylcholine (1-16:0, 2-16:1) <=> cardiolipin (1-16:1, 2-18:1, 3-16:0, 4-18:1) + 1-acylglycerophosphocholine (16:0)  (cytoplasm)
   Genes: TAZ1

112. MLCL (1-16:1, 2-18:1, 4-16:1):PC (1-16:0, 2-18:1) acyltransferase, mitochondrial membrane
   monolysocardiolipin (1-16:1, 2-18:1, 4-16:1) + phosphatidylcholine (1-16:0, 2-18:1) <=> cardiolipin (1-16:1, 2-18:1, 3-18:1, 4-16:1) + 1-acylglycerophosphocholine (16:0)  (cytoplasm)
   Genes: TAZ1

113. lysoPC acyltransferase (1-16:0, 2-16:1), mitochondrial membrane
   1-acylglycerophosphocholine (16:0) + palmitoleoyl-CoA(4-) => phosphatidylcholine (1-16:0, 2-16:1) + CoA  (cytoplasm)

114. lysoPC acyltransferase (1-16:0, 2-18:1), mitochondrial membrane
   1-acylglycerophosphocholine (16:0) + oleoyl-CoA => phosphatidylcholine (1-16:0, 2-18:1) + CoA  (cytoplasm)

115. CL synthase (1-16:1, 2-18:1, 3-16:1, 4-16:1), mitochondrial membrane
   CDP-diacylglycerol (1-16:1, 2-18:1) + phosphatidylglycerol (1-16:1, 2-16:1) => 2 H+ + CMP + cardiolipin (1-16:1, 2-18:1, 3-16:1, 4-16:1)  (cytoplasm)
   Genes: CRD1
   Note: model.S(1588,1271) curated (PR #222)

116. CL synthase (1-16:1, 2-18:1, 3-18:0, 4-16:1), mitochondrial membrane
   CDP-diacylglycerol (1-16:1, 2-18:1) + phosphatidylglycerol (1-18:0, 2-16:1) => 2 H+ + CMP + cardiolipin (1-16:1, 2-18:1, 3-18:0, 4-16:1)  (cytoplasm)
   Genes: CRD1
   Note: model.S(1588,1272) curated (PR #222)

117. CL synthase (1-16:1, 2-18:1, 3-18:1, 4-16:1), mitochondrial membrane
   CDP-diacylglycerol (1-16:1, 2-18:1) + phosphatidylglycerol (1-18:1, 2-16:1) => 2 H+ + CMP + cardiolipin (1-16:1, 2-18:1, 3-18:1, 4-16:1)  (cytoplasm)
   Genes: CRD1
   Note: model.S(1588,1273) curated (PR #222)

118. CL synthase (1-16:1, 2-18:1, 3-16:0, 4-18:1), mitochondrial membrane
   CDP-diacylglycerol (1-16:1, 2-18:1) + phosphatidylglycerol (1-16:0, 2-18:1) => 2 H+ + CMP + cardiolipin (1-16:1, 2-18:1, 3-16:0, 4-18:1)  (cytoplasm)
   Genes: CRD1
   Note: model.S(1588,1274) curated (PR #222)

119. lysoPC acyltransferase (1-18:0, 2-16:1), mitochondrial membrane
   1-acylglycerophosphocholine (18:0) + palmitoleoyl-CoA(4-) => phosphatidylcholine (1-18:0, 2-16:1) + CoA  (cytoplasm)

120. lysoPC acyltransferase (1-18:0, 2-18:1), mitochondrial membrane
   1-acylglycerophosphocholine (18:0) + oleoyl-CoA => phosphatidylcholine (1-18:0, 2-18:1) + CoA  (cytoplasm)

121. PI phospholipase B (1-16:0, 2-16:1), cell envelope
   1-phosphatidyl-1D-myo-inositol (1-16:0, 2-16:1) + H2O => H+ + palmitoleate + 1-acylglycerophosphoinositol (16:0)  (cytoplasm)
   Genes: PLB3

122. PI phospholipase B (1-16:1, 2-16:1), cell envelope
   1-phosphatidyl-1D-myo-inositol (1-16:1, 2-16:1) + H2O => H+ + palmitoleate + 1-acylglycerophosphoinositol (16:1)  (cytoplasm)
   Genes: PLB3

123. LPI phospholipase B (16:1), cell envelope
   H2O + 1-acylglycerophosphoinositol (16:1) => 2 H+ + palmitoleate + 1-(sn-glycero-3-phospho)-1D-myo-inositol  (cytoplasm)
   Genes: PLB3
   Note: model.S(600,1753) curated (PR #222)

124. PI phospholipase B (1-18:1, 2-16:1), cell envelope
   1-phosphatidyl-1D-myo-inositol (1-18:1, 2-16:1) + H2O => H+ + palmitoleate + 1-acylglycerophosphoinositol (18:1)  (cytoplasm)
   Genes: PLB3

125. LPI phospholipase B (18:1), cell envelope
   H2O + 1-acylglycerophosphoinositol (18:1) => 2 H+ + oleate + 1-(sn-glycero-3-phospho)-1D-myo-inositol  (cytoplasm)
   Genes: PLB3
   Note: model.S(600,1755) curated (PR #222)

126. PI phospholipase B (1-16:1, 2-18:1), cell envelope
   1-phosphatidyl-1D-myo-inositol (1-16:1, 2-18:1) + H2O => H+ + oleate + 1-acylglycerophosphoinositol (16:1)  (cytoplasm)
   Genes: PLB3

127. PG phospholipase C (1-16:1, 2-16:1), mitochondrial membrane
   H2O + phosphatidylglycerol (1-16:1, 2-16:1) => 2 H+ + glycerol 3-phosphate + diglyceride (1-16:1, 2-16:1)  (cytoplasm)
   Genes: PGC1
   Note: model.S(1588,1773) curated (PR #222)

128. phosphatidylglycerolphosphate synthase (1-16:0, 2-16:1), mitochondrial membrane
   CDP-diacylglycerol (1-16:0, 2-16:1) + glycerol 3-phosphate => CMP + 3-(3-sn-phosphatidyl)-sn-glycerol 1-phosphate (1-16:0, 2-16:1)  (cytoplasm)
   Genes: PGS1
   Note: model.S(1588,1228) curated (PR #222)

129. PGP phosphatase (1-16:0, 2-16:1), mitochondrial membrane
   3-(3-sn-phosphatidyl)-sn-glycerol 1-phosphate (1-16:0, 2-16:1) + H2O => 2 H+ + phosphatidylglycerol (1-16:0, 2-16:1) + phosphate  (cytoplasm)
   Genes: GEP4
   Note: model.S(1588,1234) curated (PR #222)

130. CL synthase (1-16:0, 2-16:1, 3-16:0, 4-16:1), mitochondrial membrane
   CDP-diacylglycerol (1-16:0, 2-16:1) + phosphatidylglycerol (1-16:0, 2-16:1) => 2 H+ + CMP + cardiolipin (1-16:0, 2-16:1, 3-16:0, 4-16:1)  (cytoplasm)
   Genes: CRD1
   Note: model.S(1588,1240) curated (PR #222)

131. CL (1-16:0, 2-16:1, 3-16:0, 4-16:1) phospholipase (3-position), mitochondrial membrane
   H2O + cardiolipin (1-16:0, 2-16:1, 3-16:0, 4-16:1) => H+ + palmitate + monolysocardiolipin (1-16:0, 2-16:1, 4-16:1)  (cytoplasm)
   Genes: CLD1

132. CL synthase (1-16:1, 2-16:1, 3-16:0, 4-16:1), mitochondrial membrane
   CDP-diacylglycerol (1-16:1, 2-16:1) + phosphatidylglycerol (1-16:0, 2-16:1) => 2 H+ + CMP + cardiolipin (1-16:1, 2-16:1, 3-16:0, 4-16:1)  (cytoplasm)
   Genes: CRD1
   Note: model.S(1588,1246) curated (PR #222)

133. CL synthase (1-18:1, 2-16:1, 3-16:0, 4-16:1), mitochondrial membrane
   CDP-diacylglycerol (1-18:1, 2-16:1) + phosphatidylglycerol (1-16:0, 2-16:1) => 2 H+ + CMP + cardiolipin (1-18:1, 2-16:1, 3-16:0, 4-16:1)  (cytoplasm)
   Genes: CRD1
   Note: model.S(1588,1258) curated (PR #222)

134. CL synthase (1-16:0, 2-18:1, 3-16:0, 4-16:1), mitochondrial membrane
   CDP-diacylglycerol (1-16:0, 2-18:1) + phosphatidylglycerol (1-16:0, 2-16:1) => 2 H+ + CMP + cardiolipin (1-16:0, 2-18:1, 3-16:0, 4-16:1)  (cytoplasm)
   Genes: CRD1
   Note: model.S(1588,1264) curated (PR #222)

135. CL (1-16:0, 2-18:1, 3-16:0, 4-16:1) phospholipase (1-position), mitochondrial membrane
   H2O + cardiolipin (1-16:0, 2-18:1, 3-16:0, 4-16:1) => H+ + palmitate + monolysocardiolipin (2-18:1, 3-16:0, 4-16:1)  (cytoplasm)
   Genes: CLD1

136. CL synthase (1-16:1, 2-18:1, 3-16:0, 4-16:1), mitochondrial membrane
   CDP-diacylglycerol (1-16:1, 2-18:1) + phosphatidylglycerol (1-16:0, 2-16:1) => 2 H+ + CMP + cardiolipin (1-16:1, 2-18:1, 3-16:0, 4-16:1)  (cytoplasm)
   Genes: CRD1
   Note: model.S(1588,1270) curated (PR #222)

137. CL (1-16:1, 2-18:1, 3-16:0, 4-16:1) phospholipase (3-position), mitochondrial membrane
   H2O + cardiolipin (1-16:1, 2-18:1, 3-16:0, 4-16:1) => H+ + palmitate + monolysocardiolipin (1-16:1, 2-18:1, 4-16:1)  (cytoplasm)
   Genes: CLD1

138. PG phospholipase C (1-16:0, 2-16:1), mitochondrial membrane
   H2O + phosphatidylglycerol (1-16:0, 2-16:1) => 2 H+ + glycerol 3-phosphate + diglyceride (1-16:0, 2-16:1)  (cytoplasm)
   Genes: PGC1
   Note: model.S(1588,1772) curated (PR #222)

139. phosphatidylglycerolphosphate synthase (1-16:1, 2-18:1), mitochondrial membrane
   CDP-diacylglycerol (1-16:1, 2-18:1) + glycerol 3-phosphate => CMP + 3-(3-sn-phosphatidyl)-sn-glycerol 1-phosphate (1-16:1, 2-18:1)  (cytoplasm)
   Genes: PGS1
   Note: model.S(1588,1233) curated (PR #222)

140. PGP phosphatase (1-16:1, 2-18:1), mitochondrial membrane
   3-(3-sn-phosphatidyl)-sn-glycerol 1-phosphate (1-16:1, 2-18:1) + H2O => 2 H+ + phosphate + phosphatidylglycerol (1-16:1, 2-18:1)  (cytoplasm)
   Genes: GEP4
   Note: model.S(1588,1239) curated (PR #222)

141. CL synthase (1-16:0, 2-16:1, 3-16:1, 4-18:1), mitochondrial membrane
   CDP-diacylglycerol (1-16:0, 2-16:1) + phosphatidylglycerol (1-16:1, 2-18:1) => 2 H+ + CMP + cardiolipin (1-16:0, 2-16:1, 3-16:1, 4-18:1)  (cytoplasm)
   Genes: CRD1
   Note: model.S(1588,1245) curated (PR #222)

142. CL synthase (1-16:1, 2-16:1, 3-16:1, 4-18:1), mitochondrial membrane
   CDP-diacylglycerol (1-16:1, 2-16:1) + phosphatidylglycerol (1-16:1, 2-18:1) => 2 H+ + CMP + cardiolipin (1-16:1, 2-16:1, 3-16:1, 4-18:1)  (cytoplasm)
   Genes: CRD1
   Note: model.S(1588,1251) curated (PR #222)

143. CL synthase (1-18:1, 2-16:1, 3-16:1, 4-18:1), mitochondrial membrane
   CDP-diacylglycerol (1-18:1, 2-16:1) + phosphatidylglycerol (1-16:1, 2-18:1) => 2 H+ + CMP + cardiolipin (1-18:1, 2-16:1, 3-16:1, 4-18:1)  (cytoplasm)
   Genes: CRD1
   Note: model.S(1588,1263) curated (PR #222)

144. CL synthase (1-16:0, 2-18:1, 3-16:1, 4-18:1), mitochondrial membrane
   CDP-diacylglycerol (1-16:0, 2-18:1) + phosphatidylglycerol (1-16:1, 2-18:1) => 2 H+ + CMP + cardiolipin (1-16:0, 2-18:1, 3-16:1, 4-18:1)  (cytoplasm)
   Genes: CRD1
   Note: model.S(1588,1269) curated (PR #222)

145. CL synthase (1-16:1, 2-18:1, 3-16:1, 4-18:1), mitochondrial membrane
   CDP-diacylglycerol (1-16:1, 2-18:1) + phosphatidylglycerol (1-16:1, 2-18:1) => 2 H+ + CMP + cardiolipin (1-16:1, 2-18:1, 3-16:1, 4-18:1)  (cytoplasm)
   Genes: CRD1
   Note: model.S(1588,1275) curated (PR #222)

146. PG phospholipase C (1-16:1, 2-18:1), mitochondrial membrane
   H2O + phosphatidylglycerol (1-16:1, 2-18:1) => 2 H+ + glycerol 3-phosphate + diglyceride (1-16:1, 2-18:1)  (cytoplasm)
   Genes: PGC1
   Note: model.S(1588,1777) curated (PR #222)

147. PG phospholipase C (1-18:0, 2-16:1), mitochondrial membrane
   H2O + phosphatidylglycerol (1-18:0, 2-16:1) => 2 H+ + glycerol 3-phosphate + diglyceride (1-18:0, 2-16:1)  (cytoplasm)
   Genes: PGC1
   Note: model.S(1588,1774) curated (PR #222)

148. PG phospholipase C (1-18:1, 2-16:1), mitochondrial membrane
   H2O + phosphatidylglycerol (1-18:1, 2-16:1) => 2 H+ + glycerol 3-phosphate + diglyceride (1-18:1, 2-16:1)  (cytoplasm)
   Genes: PGC1
   Note: model.S(1588,1775) curated (PR #222)

149. PG phospholipase C (1-16:0, 2-18:1), mitochondrial membrane
   H2O + phosphatidylglycerol (1-16:0, 2-18:1) => 2 H+ + glycerol 3-phosphate + diglyceride (1-16:0, 2-18:1)  (cytoplasm)
   Genes: PGC1
   Note: model.S(1588,1776) curated (PR #222)

150. PC phospholipase D (1-16:1, 2-18:1), cell envelope
   H+ + H2O + phosphatidylcholine (1-16:1, 2-18:1) => choline + phosphatidate (1-16:1, 2-18:1)  (cytoplasm)
   Genes: SPO14
   Note: model.S(600,1783) curated (PR #222)

Subsystem: Glycerophospholipid metabolism